De Novo Triacylglycerol Biosynthesis TG(14:0/20:3(5Z,8Z,11Z)/22:0) (SMP0064237, PW065247)

Organism: Mus musculus
Category: Metabolite Pathway / Metabolic
Propagated by homology from SMP0016523

Summary:
A triglyceride (TG, triacylglycerol, TAG, or triacylglyceride) is an ester derived from glycerol and three fatty acids. Triglycerides are the main constituents of body fat in humans and other animals, as well as vegetable fat. They are also present in the blood to enable the bidirectional transference of adipose fat and blood glucose from the liver, and are a major component of human skin oils (Wikipedia). De novo biosynthesis of triglycerides is also known as the phosphatidic acid pathway, and it is mainly associated with the liver and adipose tissue. All membrane-localized enzymes are coloured dark green in the image. First, dihydroxyacetone phosphate (or glycerone phosphate) from glycolysis is used by the cytosolic enzyme glycerol-3-phosphate dehydrogenase [NAD(+)] to synthesize sn-glycerol 3-phosphate. Second, the mitochondrial outer membrane enzyme glycerol-3-phosphate acyltransferase esterifies an acyl-group to the sn-1 position of sn-glycerol 3-phosphate to form 1-acyl-sn-glycerol 3-phosphate (lysophosphatidic acid or LPA). The next three steps are localized to the endoplasmic reticulum membrane. The enzyme 1-acyl-sn-glycerol-3-phosphate acyltransferase converts LPA into phosphatidic acid (1,2-diacyl-sn-glycerol 3-phosphate) by esterifying an acyl-group to the sn-2 position of the glycerol backbone. Next, magnesium-dependent phosphatidate phosphatase catalyzes the conversion of phosphatidic acid into diacylglycerol. Last, the enzyme diacylglycerol O-acyltransferase synthesizes triacylglycerol from diacylglycerol and a fatty acyl-CoA.

Reactions:
1. NADH + Dihydroxyacetone phosphate + Hydrogen Ion => NAD + Glycerol 3-phosphate; catalysed by Glycerol-3-phosphate dehydrogenase [NAD(+)], cytoplasmic (Gpd1)
2. Tetradecanoyl-CoA + Glycerol 3-phosphate => Coenzyme A + LPA(14:0/0:0); catalysed by Glycerol-3-phosphate acyltransferase 1, mitochondrial (Gpam)
3. Transport: LPA(14:0/0:0) [Mitochondrial Outer Membrane] => LPA(14:0/0:0) [Endoplasmic Reticulum Membrane]
4. LPA(14:0/0:0) + Meadoyl-CoA => Coenzyme A + PA(14:0/20:3(5Z,8Z,11Z)); catalysed by 1-acyl-sn-glycerol-3-phosphate acyltransferase beta (Agpat2)
5. Water + PA(14:0/20:3(5Z,8Z,11Z)) => DG(14:0/20:3(5Z,8Z,11Z)/0:0) + Phosphate; catalysed by Phosphatidate phosphatase LPIN1 (Lpin1)
6. Docosanoyl-CoA + DG(14:0/20:3(5Z,8Z,11Z)/0:0) => TG(14:0/20:3(5Z,8Z,11Z)/22:0) + Coenzyme A; catalysed by Diacylglycerol O-acyltransferase 1 (Dgat1)

Linked pathways:
Glycolysis via Dihydroxyacetone phosphate

Proteins:
Diacylglycerol O-acyltransferase 1 (Dgat1, Q9Z2A7); Glycerol-3-phosphate acyltransferase 1, mitochondrial (Gpam, Q61586); Phosphatidate phosphatase LPIN1 (Lpin1, Q91ZP3); 1-acyl-sn-glycerol-3-phosphate acyltransferase beta (Agpat2, Q8K3K7); Glycerol-3-phosphate dehydrogenase [NAD(+)], cytoplasmic (Gpd1, P13707)

Metabolites:
Coenzyme A; DG(14:0/20:3(5Z,8Z,11Z)/0:0); Dihydroxyacetone phosphate; Docosanoyl-CoA; Glycerol 3-phosphate; Hydrogen Ion; LPA(14:0/0:0); Meadoyl-CoA; NAD; NADH; PA(14:0/20:3(5Z,8Z,11Z)); Phosphate; TG(14:0/20:3(5Z,8Z,11Z)/22:0); Tetradecanoyl-CoA; Water

References:
PMID 8944226, PMID 3027100, PMID 3755721, PMID 3015943, PMID 11792863, PMID 11138012, PMID 16141072